Pathway: Valine, leucine and isoleucine degradation - Enterococcus faecalis 62
KEGG pathway efl00280
Organism: Enterococcus faecalis 62 (Prokaryotes > Bacteria > Bacilli > Enterococcus)
Genes are placed on KEGG's reference pathway by orthology. The organism may not use every step.
Class: Metabolism > Amino acid metabolism

Reactions
- L-Leucine <=> 4-Methyl-2-oxopentanoate. L-Leucine + 2-Oxoglutarate <=> 4-Methyl-2-oxopentanoate + L-Glutamate (R01090, EC 2.6.1.42). Catalysed by branched-chain amino acid aminotransferase: ilvE (EF62_2166).
- 4-Methyl-2-oxopentanoate + Thiamin diphosphate => 3-Methyl-1-hydroxybutyl-ThPP. 4-Methyl-2-oxopentanoate + Thiamin diphosphate <=> 3-Methyl-1-hydroxybutyl-ThPP + CO2 (R07601, EC 1.2.4.4). Catalysed by 2-oxoisovalerate dehydrogenase E1 component subunit alpha: bkdA (EF62_2038); 2-oxoisovalerate dehydrogenase E1 component subunit beta: bkdB (EF62_2037).
- 3-Methyl-1-hydroxybutyl-ThPP + Enzyme N6-(lipoyl)lysine <=> [Dihydrolipoyllysine-residue (2-methylpropanoyl)transferase] S-(3-methylbutanoyl)dihydrolipoyllysine + Thiamin diphosphate (R07602, EC 1.2.4.4). Catalysed by 2-oxoisovalerate dehydrogenase E1 component subunit alpha: bkdA; 2-oxoisovalerate dehydrogenase E1 component subunit beta: bkdB.
- [Dihydrolipoyllysine-residue (2-methylpropanoyl)transferase] S-(3-methylbutanoyl)dihydrolipoyllysine => 3-Methylbutanoyl-CoA + Enzyme N6-(dihydrolipoyl)lysine. 3-Methylbutanoyl-CoA + Enzyme N6-(dihydrolipoyl)lysine <=> CoA + [Dihydrolipoyllysine-residue (2-methylpropanoyl)transferase] S-(3-methylbutanoyl)dihydrolipoyllysine (R04097, EC 2.3.1.168). Catalysed by 2-oxoisovalerate dehydrogenase E2 component (dihydrolipoyl transacylase): bkdC (EF62_2036).
- Enzyme N6-(dihydrolipoyl)lysine => Enzyme N6-(lipoyl)lysine. Enzyme N6-(dihydrolipoyl)lysine + NAD+ <=> Enzyme N6-(lipoyl)lysine + NADH + H+ (R07618, EC 1.8.1.4). Catalysed by dihydrolipoyl dehydrogenase: lpdA (EF62_1807), lpdA (EF62_2039).
- 3-Methyl-2-oxobutanoic acid + Thiamin diphosphate => 2-Methyl-1-hydroxypropyl-ThPP. 3-Methyl-2-oxobutanoic acid + Thiamin diphosphate <=> 2-Methyl-1-hydroxypropyl-ThPP + CO2 (R07599, EC 1.2.4.4). Catalysed by 2-oxoisovalerate dehydrogenase E1 component subunit alpha: bkdA; 2-oxoisovalerate dehydrogenase E1 component subunit beta: bkdB.
- 2-Methyl-1-hydroxypropyl-ThPP + Enzyme N6-(lipoyl)lysine <=> [Dihydrolipoyllysine-residue (2-methylpropanoyl)transferase] S-(2-methylpropanoyl)dihydrolipoyllysine + Thiamin diphosphate (R07600, EC 1.2.4.4). Catalysed by 2-oxoisovalerate dehydrogenase E1 component subunit alpha: bkdA; 2-oxoisovalerate dehydrogenase E1 component subunit beta: bkdB.
- (S)-3-Methyl-2-oxopentanoic acid + Thiamin diphosphate => 2-Methyl-1-hydroxybutyl-ThPP. (S)-3-Methyl-2-oxopentanoic acid + Thiamin diphosphate <=> 2-Methyl-1-hydroxybutyl-ThPP + CO2 (R07603, EC 1.2.4.4). Catalysed by 2-oxoisovalerate dehydrogenase E1 component subunit alpha: bkdA; 2-oxoisovalerate dehydrogenase E1 component subunit beta: bkdB.
- Enzyme N6-(lipoyl)lysine + 2-Methyl-1-hydroxybutyl-ThPP => [Dihydrolipoyllysine-residue (2-methylpropanoyl)transferase] S-(2-methylbutanoyl)dihydrolipoyllysine + Thiamin diphosphate. 2-Methyl-1-hydroxybutyl-ThPP + Enzyme N6-(lipoyl)lysine <=> [Dihydrolipoyllysine-residue (2-methylpropanoyl)transferase] S-(2-methylbutanoyl)dihydrolipoyllysine + Thiamin diphosphate (R07604, EC 1.2.4.4). Catalysed by 2-oxoisovalerate dehydrogenase E1 component subunit alpha: bkdA; 2-oxoisovalerate dehydrogenase E1 component subunit beta: bkdB.
- [Dihydrolipoyllysine-residue (2-methylpropanoyl)transferase] S-(2-methylbutanoyl)dihydrolipoyllysine => (S)-2-Methylbutanoyl-CoA + Enzyme N6-(dihydrolipoyl)lysine. (S)-2-Methylbutanoyl-CoA + Enzyme N6-(dihydrolipoyl)lysine <=> CoA + [Dihydrolipoyllysine-residue (2-methylpropanoyl)transferase] S-(2-methylbutanoyl)dihydrolipoyllysine (R03174, EC 2.3.1.168). Catalysed by 2-oxoisovalerate dehydrogenase E2 component (dihydrolipoyl transacylase): bkdC.
- Acetyl-CoA <=> Acetoacetyl-CoA. 2 Acetyl-CoA <=> CoA + Acetoacetyl-CoA (R00238, EC 2.3.1.9). Catalysed by acetyl-CoA C-acetyltransferase: EF62_1815.
- Acetyl-CoA + Acetoacetyl-CoA => (S)-3-Hydroxy-3-methylglutaryl-CoA. (S)-3-Hydroxy-3-methylglutaryl-CoA + CoA <=> Acetyl-CoA + H2O + Acetoacetyl-CoA (R01978, EC 2.3.3.10). Catalysed by hydroxymethylglutaryl-CoA synthase: EF62_1814.
- [Dihydrolipoyllysine-residue (2-methylpropanoyl)transferase] S-(2-methylpropanoyl)dihydrolipoyllysine => 2-Methylpropanoyl-CoA + Enzyme N6-(dihydrolipoyl)lysine. 2-Methylpropanoyl-CoA + Enzyme N6-(dihydrolipoyl)lysine <=> CoA + [Dihydrolipoyllysine-residue (2-methylpropanoyl)transferase] S-(2-methylpropanoyl)dihydrolipoyllysine (R02662, EC 2.3.1.168). Catalysed by 2-oxoisovalerate dehydrogenase E2 component (dihydrolipoyl transacylase): bkdC.
- (S)-Methylmalonate semialdehyde => Methylmalonate. (S)-Methylmalonate semialdehyde + NAD+ + H2O <=> Methylmalonate + NADH + H+ (R03869, EC 1.2.1.3). Catalysed by aldehyde dehydrogenase (NAD+): EF62_0622.
- L-Valine <=> 3-Methyl-2-oxobutanoic acid. L-Valine + 2-Oxoglutarate <=> 3-Methyl-2-oxobutanoic acid + L-Glutamate (R01214, EC 2.6.1.42). Catalysed by branched-chain amino acid aminotransferase: ilvE.
- L-Isoleucine <=> (S)-3-Methyl-2-oxopentanoic acid. L-Isoleucine + 2-Oxoglutarate <=> (S)-3-Methyl-2-oxopentanoic acid + L-Glutamate (R02199, EC 2.6.1.42). Catalysed by branched-chain amino acid aminotransferase: ilvE.
